Cardiolipin Biosynthesis CL(13:0/i-13:0/21:0/22:0) (SMP0197133)

Organism: Homo sapiens
Category: Metabolite Pathway / Metabolic

Summary:
Cardiolipin (CL) is an important component of the inner mitochondrial membrane where it constitutes about 20% of the total lipid composition. It is essential for the optimal function of numerous enzymes that are involved in mitochondrial energy metabolism (Wikipedia). Cardiolipin biosynthesis occurs mainly in the mitochondria, but there also exists an alternative synthesis route for CDP-diacylglycerol that takes place in the endoplasmic reticulum. This second route may supplement this pathway. All membrane-localized enzymes are coloured dark green in the image. First, dihydroxyacetone phosphate (or glycerone phosphate) from glycolysis is used by the cytosolic enzyme glycerol-3-phosphate dehydrogenase [NAD(+)] to synthesize sn-glycerol 3-phosphate. Second, the mitochondrial outer membrane enzyme glycerol-3-phosphate acyltransferase esterifies an acyl-group to the sn-1 position of sn-glycerol 3-phosphate to form 1-acyl-sn-glycerol 3-phosphate (lysophosphatidic acid or LPA). Third, the enzyme 1-acyl-sn-glycerol-3-phosphate acyltransferase converts LPA into phosphatidic acid (PA or 1,2-diacyl-sn-glycerol 3-phosphate) by esterifying an acyl-group to the sn-2 position of the glycerol backbone. PA is then transferred to the inner mitochondrial membrane to continue cardiolipin synthesis. Fourth, magnesium-dependent phosphatidate cytidylyltransferase catalyzes the conversion of PA into CDP-diacylglycerol. Fifth, CDP-diacylglycerol--glycerol-3-phosphate 3-phosphatidyltransferase synthesizes phosphatidylglycerophosphate (PGP). Sixth, phosphatidylglycerophosphatase and protein-tyrosine phosphatase dephosphorylates PGP to form phosphatidylglycerol (PG). Last, cardiolipin synthase catalyzes the synthesis of cardiolipin by transferring a phosphatidyl group from a second CDP-diacylglycerol to PG. It requires a divalent metal cation cofactor.

References:
PMID 16678169, PMID 21173190, PMID 22409430, PMID 16460752, PMID 24549054, PMID 7772607, PMID 14702039, PMID 17974005